# Triacylglycerol Degradation TG(18:3(6Z,9Z,12Z)/22:1(13Z)/22:1(13Z)) (SMP0013331, PW014195)

Organism: Arabidopsis thaliana
Category: Metabolite Pathway / Metabolic

## Summary
In higher plants, the primary seed storage reserve is triacylglycerol rather than carbohydrates. Thus, triacylglycerol degradation is an important pathway from which plants obtain energy for growth. First, triacylglycerol lipase, an enzyme localized to the oil body (storage vacuole) membrane, catalyzes the conversion of a triglyceride into a 1,2-diglyceride. Second, the predicted enzyme diglyceride lipase (coloured orange in the image) is theorized to catalyze the conversion of a 1,2-diglyceride iinto a 2-acylglycerol. Third, a 2-acylglycerol is spontaneously converted into a 1-monoglyceride. Fourth, acylhydrolase catalyzes the conversion of a 1-monoglyceride into glycerol. Fifth, glycerol kinase catalyzes the conversion of glycerol into glycerol 3-phosphate. Sixth, glycerol-3-phosphate dehydrogenase (coloured dark green in the image), localized to the mitochondrial inner membrane, catalyzes the conversion of glycerol 3-phosphate into glycerone phosphate.

## Proteins
glycerol kinase (NHO1, Q9M8L4); acylhydrolase (DSEL, O49523); glycerol 3-phosphate transporter (?, Z0Z000); glycerol-3-phosphate dehydrogenase (SDP6, Q9SS48); diglyceride lipase (?, Z0Z000); triacylglycerol lipase (SDP1, Q9LZA6)

## Metabolites
Adenosine diphosphate; Adenosine triphosphate; DG(18:3(6Z,9Z,12Z)/22:1(13Z)/0:0); Erucic acid; Gamma-Linolenic acid; Glycerol; Glycerol 3-phosphate; Glycerone phosphate; Hydrogen Ion; MG(0:0/22:1(13Z)/0:0); MG(22:1(13Z)/0:0/0:0); TG(18:3(6Z,9Z,12Z)/22:1(13Z)/22:1(13Z)); Water; an electron-transfer quinone; electron-transfer quinol

## Steps
1. Water + TG(18:3(6Z,9Z,12Z)/22:1(13Z)/22:1(13Z)) => Hydrogen Ion + DG(18:3(6Z,9Z,12Z)/22:1(13Z)/0:0) + Erucic acid; catalyst: triacylglycerol lipase (SDP1); EC 3.1.1.3
2. Water + DG(18:3(6Z,9Z,12Z)/22:1(13Z)/0:0) => Gamma-Linolenic acid + MG(0:0/22:1(13Z)/0:0) + Hydrogen Ion; catalyst: diglyceride lipase (?); EC 3.1.1.34/3.1.1.79
3. MG(0:0/22:1(13Z)/0:0) => MG(22:1(13Z)/0:0/0:0); spontaneous
4. Water + MG(22:1(13Z)/0:0/0:0) => Glycerol + Hydrogen Ion + Erucic acid; catalyst: acylhydrolase (DSEL); EC 3.1.1.23
5. Glycerol + Adenosine triphosphate <=> Adenosine diphosphate + Hydrogen Ion + Glycerol 3-phosphate; catalyst: glycerol kinase (NHO1); EC 2.7.1.30
6. Transport: Glycerol 3-phosphate [Cytosol] => Glycerol 3-phosphate [Mitochondrial Inner Membrane]; transporter: glycerol 3-phosphate transporter (?)
7. Glycerol 3-phosphate + an electron-transfer quinone => Glycerone phosphate + electron-transfer quinol; catalyst: glycerol-3-phosphate dehydrogenase (SDP6); EC 1.1.5.3

## Linked pathways
diacylglycerol and triacylglycerol biosynthesis via TG(18:3(6Z,9Z,12Z)/22:1(13Z)/22:1(13Z))

## References
PMID 22303259, PMID 21477884, PMID 14756771, PMID 12586344, PMID 11130712, PMID 27862469, PMID 11130713